One subsystem of AGORA 1.03 Clostridium bifermentans ATCC 19299, a genome-scale metabolic model of Clostridium bifermentans ATCC 19299: 14 reactions and 12 genes.

1. Adenosylhomocysteinase
   S-Adenosyl-L-homocysteine + H2O <=> Adenosine + L-homocysteine  (cytosol)
   Genes: g.208271.CDS.721

2. Cystathionine Beta-Synthase, EC 4.2.1.22
   L-homocysteine + L-serine => L-cystathionine + H2O  (cytosol)

3. O-succinylhomoserine lyase reversible
   L-cysteine + O-Succinyl-L-homoserine <=> L-cystathionine + H+ + Succinate  (cytosol)
   Genes: g.208271.CDS.3063

4. O-succinylhomoserine lyase (elimination), reversible, EC 2.5.1.48, 4.2.99.9, 4.3.1
   H2O + O-Succinyl-L-homoserine <=> 2-Oxobutanoate + H+ + Ammonium + Succinate  (cytosol)
   Genes: g.208271.CDS.3063

5. S-adenosylhomocysteine nucleosidase reversible, EC 3.2.2.9
   S-Adenosyl-L-homocysteine + H2O <=> Adenine + S-Ribosyl-L-homocysteine  (cytosol)
   Genes: (g.208271.CDS.2658 or g.208271.CDS.1508) and (g.208271.CDS.1508 or g.208271.CDS.2658)

6. S-ribosylhomocysteine cleavage enzyme, EC 4.4.1.21
   S-Ribosyl-L-homocysteine => 4,5-dihydroxy-2,3-pentanedione + L-homocysteine  (cytosol)

7. 3-Mercaptolactate:NAD+ Oxidoreductase
   3-Mercaptolactate + NAD+ <=> H+ + 3-mercaptopyruvate + NADH  (cytosol)
   Genes: g.208271.CDS.2083

8. 3-Mercaptopyruvate Sulfurtransferase, EC 2.8.1.2
   hydrogen cyanide + 3-mercaptopyruvate => H+ + pyruvate + thiocyanate  (cytosol)
   Genes: g.208271.CDS.1956

9. Methionine Adenosyltransferase, EC 2.5.1.6
   ATP + H2O + L-methionine => S-Adenosyl-L-methionine + phosphate + Diphosphate  (cytosol)
   Genes: g.208271.CDS.408 or g.208271.CDS.2939

10. Serine acetyltransferase (EC 2.3.1.30)
   Acetyl-CoA + L-serine => O-Acetyl-L-serine + CoA  (cytosol)
   Genes: g.208271.CDS.2260

11. cysteine synthase, EC 2.5.1.47, 2.5.1.65
   O-Acetyl-L-serine + Hydrogen sulfide => acetate + L-cysteine + H+  (cytosol)
   Genes: g.208271.CDS.2070

12. cysteine synthase (Thiosulfate)
   O-Acetyl-L-serine + Reduced thioredoxin + thiosulfate(2-) <=> acetate + L-cysteine + H+ + Sulfite + Oxidized thioredoxin  (cytosol)
   Genes: g.208271.CDS.2070

13. O-Acetyl-L-homoserine succinate-lyase (adding cysteine), EC 2.5.1.48
   O-Acetyl-L-homoserine + L-cysteine => acetate + L-cystathionine + H+  (cytosol)
   Genes: g.208271.CDS.3063

14. L-Serine Ammonia-Lyase Ec:4.3.1.17
   L-serine => Ammonium + pyruvate  (cytosol)
   Genes: g.208271.CDS.1347 and g.208271.CDS.1015

Genes: g.208271.CDS.721, g.208271.CDS.2658, g.208271.CDS.1508, g.208271.CDS.2070, g.208271.CDS.2083, g.208271.CDS.1956, g.208271.CDS.408, g.208271.CDS.2939, g.208271.CDS.3063, g.208271.CDS.2260, g.208271.CDS.1347, g.208271.CDS.1015

Subsystem: Methionine and cysteine metabolism